1262919.0 (lanl/friendlyNets): glycine biosynthesis II
Organism: Prevotella sp. CAG:1092
3 reactions.
The model file names no subsystems; reactions are grouped by the subsystem or pathway that their identifiers have in BiGG, VMH, KEGG or MetaCyc, so a group may be only a fragment of its pathway.

reaction | equation | compartment | EC | gene rule | PMID
rxn25042_c0: RXN-8629 | DIHYDROLIPOYL-GCVH + NAD -> PROTEIN-LIPOYLLYSINE + NADH + H+ | cytosol | 1.8.1.4 | - | -
rxn19764_c0: glycine:H-protein-lipoyllysine oxidoreductase (decarboxylating, acceptor-amino-methylating) | Glycine + H+ + PROTEIN-LIPOYLLYSINE -> CO2 + AMINOMETHYLDIHYDROLIPOYL-GCVH | cytosol | 1.4.4.2 | - | -
rxn19766_c0: [protein]-8-S-aminomethyldihydrolipoyllysine:tetrahydrofolate aminomethyltransferase (ammonia-forming) | AMINOMETHYLDIHYDROLIPOYL-GCVH + Tetrahydrofolate -> NH3 + 5-10-Methylenetetrahydrofolate + DIHYDROLIPOYL-GCVH | cytosol | 2.1.2.10 | - | -